# Monobactam biosynthesis - Blattabacterium sp. (Blatta orientalis)
KEGG pathway bbq00261
Organism: Blattabacterium sp. (Blatta orientalis) (Prokaryotes > Bacteria > Bacteroidota > Blattabacterium)
Derived from the reference map by orthology, which does not show that the pathway is active here.
Class: Metabolism > Biosynthesis of other secondary metabolites

## Reactions
- L-Aspartate => 4-Phospho-L-aspartate. ATP + L-Aspartate <=> ADP + 4-Phospho-L-aspartate (R00480, EC 2.7.2.4). Catalysed by bifunctional aspartokinase / homoserine dehydrogenase 1: BLBBOR_498.
- Pyruvate + L-Aspartate 4-semialdehyde => (2S,4S)-4-Hydroxy-2,3,4,5-tetrahydrodipicolinate. L-Aspartate 4-semialdehyde + Pyruvate <=> (2S,4S)-4-Hydroxy-2,3,4,5-tetrahydrodipicolinate + H2O (R10147, EC 4.3.3.7). Catalysed by 4-hydroxy-tetrahydrodipicolinate synthase: BLBBOR_213.
- (2S,4S)-4-Hydroxy-2,3,4,5-tetrahydrodipicolinate => 2,3,4,5-Tetrahydrodipicolinate. 2,3,4,5-Tetrahydrodipicolinate + NAD+ + H2O <=> (2S,4S)-4-Hydroxy-2,3,4,5-tetrahydrodipicolinate + NADH + H+ (R04198, EC 1.17.1.8). Catalysed by 4-hydroxy-tetrahydrodipicolinate reductase: BLBBOR_547.
- (2S,4S)-4-Hydroxy-2,3,4,5-tetrahydrodipicolinate => 2,3,4,5-Tetrahydrodipicolinate. 2,3,4,5-Tetrahydrodipicolinate + NADP+ + H2O <=> (2S,4S)-4-Hydroxy-2,3,4,5-tetrahydrodipicolinate + NADPH + H+ (R04199, EC 1.17.1.8). Catalysed by 4-hydroxy-tetrahydrodipicolinate reductase: BLBBOR_547.

## Other genes on the map
- BLBBOR_298: aspartate-semialdehyde dehydrogenase [K00133; EC 1.2.1.11]
